One subsystem of blankName (QuantitativeBiology/ai-hackathon-humangem), a genome-scale metabolic model of Homo sapiens: 131 reactions and 7 genes.

1. Acetyl-CoA:carnitine O-acetyltransferase, EC 2.3.1.7
   CoA + O-acetylcarnitine ⇌ acetyl-CoA + L-carnitine  (endoplasmic reticulum)
   Genes: CRAT
   Evidence: PMID 14598172, 2351134, 6361812, 8132483

2. MAR02778
   L-carnitine [cytosol] + O-acetylcarnitine [endoplasmic reticulum] ⇌ L-carnitine [endoplasmic reticulum] + O-acetylcarnitine [cytosol]
   Genes: SLC22A5
   Evidence: PMID 14598172, 18406340, 6361812, 8132483, 1735445, 1988962, 2351134, 2355017, 7892212

3. MAR02783
   L-carnitine [cytosol] + malonyl-carnitine [endoplasmic reticulum] ⇌ L-carnitine [endoplasmic reticulum] + malonyl-carnitine [cytosol]
   Genes: SLC25A20 or SLC25A29
   Evidence: PMID 14598172, 18406340, 6361812, 8132483, 1735445, 1988962, 2351134, 2355017, 7892212

4. palmitoyl-CoA:L-carnitine O-palmitoyltransferase, EC 2.3.1.7
   CoA + malonyl-carnitine ⇌ L-carnitine + malonyl-CoA  (endoplasmic reticulum)
   Genes: CRAT
   Evidence: PMID 1735445, 1988962, 2355017, 6361812, 7892212

5. MAR02787
   dodecanoylcarnitine [endoplasmic reticulum] + L-carnitine [cytosol] ⇌ dodecanoylcarnitine [cytosol] + L-carnitine [endoplasmic reticulum]
   Genes: SLC22A5

6. MAR02788, EC 2.3.1.7
   CoA + dodecanoylcarnitine ⇌ lauroyl-CoA + L-carnitine  (endoplasmic reticulum)
   Genes: CRAT

7. MAR02789
   L-carnitine [cytosol] + tridecanoylcarnitine [endoplasmic reticulum] ⇌ L-carnitine [endoplasmic reticulum] + tridecanoylcarnitine [cytosol]
   Genes: SLC22A5

8. MAR02790, EC 2.3.1.7
   CoA + tridecanoylcarnitine ⇌ L-carnitine + tridecanoyl-CoA  (endoplasmic reticulum)
   Genes: CRAT

9. MAR02791
   L-carnitine [cytosol] + tetradecanoylcarnitine [endoplasmic reticulum] ⇌ L-carnitine [endoplasmic reticulum] + tetradecanoylcarnitine [cytosol]
   Genes: SLC22A5

10. MAR02792, EC 2.3.1.7
   CoA + tetradecanoylcarnitine ⇌ L-carnitine + myristoyl-CoA  (endoplasmic reticulum)
   Genes: CRAT

11. MAR02793
   L-carnitine [cytosol] + tetradecenoylcarnitine(5) [endoplasmic reticulum] ⇌ L-carnitine [endoplasmic reticulum] + tetradecenoylcarnitine(5) [cytosol]
   Genes: SLC22A5

12. MAR02794, EC 2.3.1.7
   (9E)-tetradecenoyl-CoA + L-carnitine ⇌ CoA + tetradecenoylcarnitine(5)  (endoplasmic reticulum)
   Genes: CRAT

13. MAR02795
   L-carnitine [cytosol] + tetradecenoylcarnitine(7) [endoplasmic reticulum] ⇌ L-carnitine [endoplasmic reticulum] + tetradecenoylcarnitine(7) [cytosol]
   Genes: SLC22A5

14. MAR02796, EC 2.3.1.7
   (7Z)-tetradecenoyl-CoA + L-carnitine ⇌ CoA + tetradecenoylcarnitine(7)  (endoplasmic reticulum)
   Genes: CRAT

15. MAR02797
   L-carnitine [cytosol] + tetradecenoylcarnitine(9) [endoplasmic reticulum] ⇌ L-carnitine [endoplasmic reticulum] + tetradecenoylcarnitine(9) [cytosol]
   Genes: SLC22A5

16. MAR02798, EC 2.3.1.7
   5-tetradecenoyl-CoA + L-carnitine ⇌ CoA + tetradecenoylcarnitine(9)  (endoplasmic reticulum)
   Genes: CRAT

17. MAR02799
   L-carnitine [cytosol] + pentadecanoylcarnitine [endoplasmic reticulum] ⇌ L-carnitine [endoplasmic reticulum] + pentadecanoylcarnitine [cytosol]
   Genes: SLC22A5

18. MAR02800, EC 2.3.1.7
   CoA + pentadecanoylcarnitine ⇌ L-carnitine + pentadecanoyl-CoA  (endoplasmic reticulum)
   Genes: CRAT

19. MAR02801
   L-carnitine [cytosol] + L-palmitoylcarnitine [endoplasmic reticulum] ⇌ L-carnitine [endoplasmic reticulum] + L-palmitoylcarnitine [cytosol]
   Genes: SLC22A5
   Evidence: PMID 14598172, 18406340, 6361812, 8132483, 1735445, 1988962, 2351134, 2355017, 7892212, 9399886

20. palmitoyl-CoA:L-carnitine O-palmitoyltransferase, EC 2.3.1.7
   CoA + L-palmitoylcarnitine ⇌ L-carnitine + palmitoyl-CoA  (endoplasmic reticulum)
   Genes: CRAT
   Evidence: PMID 1735445, 1988962, 2355017, 6361812, 7892212, 7711730

21. MAR02805
   hexadecenoylcarnitine(9) [endoplasmic reticulum] + L-carnitine [cytosol] ⇌ hexadecenoylcarnitine(9) [cytosol] + L-carnitine [endoplasmic reticulum]
   Genes: SLC22A5

22. MAR02806, EC 2.3.1.7
   7-hexadecenoyl-CoA + L-carnitine ⇌ CoA + hexadecenoylcarnitine(9)  (endoplasmic reticulum)
   Genes: CRAT

23. MAR02807
   L-carnitine [cytosol] + palmitoleoyl-carnitine [endoplasmic reticulum] ⇌ L-carnitine [endoplasmic reticulum] + palmitoleoyl-carnitine [cytosol]
   Genes: SLC22A5
   Evidence: PMID 14598172, 18406340, 6361812, 8132483, 1735445, 1988962, 2351134, 2355017, 7892212

24. palmitoyl-CoA:L-carnitine O-palmitoyltransferase, EC 2.3.1.7
   CoA + palmitoleoyl-carnitine ⇌ L-carnitine + palmitoleoyl-CoA  (endoplasmic reticulum)
   Genes: CRAT
   Evidence: PMID 1735445, 1988962, 2355017, 6361812, 7892212

25. MAR02811
   heptadecanoylcarnitine [endoplasmic reticulum] + L-carnitine [cytosol] ⇌ heptadecanoylcarnitine [cytosol] + L-carnitine [endoplasmic reticulum]
   Genes: SLC22A5

26. MAR02812, EC 2.3.1.7
   CoA + heptadecanoylcarnitine ⇌ heptadecanoyl-CoA + L-carnitine  (endoplasmic reticulum)
   Genes: CRAT

27. MAR02813
   heptadecenoylcarnitine(7) [endoplasmic reticulum] + L-carnitine [cytosol] ⇌ heptadecenoylcarnitine(7) [cytosol] + L-carnitine [endoplasmic reticulum]
   Genes: SLC22A5

28. MAR02814, EC 2.3.1.7
   (10Z)-heptadecenoyl-CoA + L-carnitine ⇌ CoA + heptadecenoylcarnitine(7)  (endoplasmic reticulum)
   Genes: CRAT

29. MAR02815
   heptadecenoylcarnitine(8) [endoplasmic reticulum] + L-carnitine [cytosol] ⇌ heptadecenoylcarnitine(8) [cytosol] + L-carnitine [endoplasmic reticulum]
   Genes: SLC22A5

30. MAR02816, EC 2.3.1.7
   9-heptadecenoyl-CoA + L-carnitine ⇌ CoA + heptadecenoylcarnitine(8)  (endoplasmic reticulum)
   Genes: CRAT

31. MAR02817
   L-carnitine [cytosol] + stearoylcarnitine [endoplasmic reticulum] ⇌ L-carnitine [endoplasmic reticulum] + stearoylcarnitine [cytosol]
   Genes: SLC22A5

32. MAR02819, EC 2.3.1.7
   CoA + stearoylcarnitine ⇌ L-carnitine + stearoyl-CoA  (endoplasmic reticulum)
   Genes: CRAT

33. MAR02821
   L-carnitine [cytosol] + octadecenoylcarnitine(5) [endoplasmic reticulum] ⇌ L-carnitine [endoplasmic reticulum] + octadecenoylcarnitine(5) [cytosol]
   Genes: SLC22A5

34. MAR02822, EC 2.3.1.7
   (13Z)-octadecenoyl-CoA + L-carnitine ⇌ CoA + octadecenoylcarnitine(5)  (endoplasmic reticulum)
   Genes: CRAT

35. MAR02823
   L-carnitine [cytosol] + octadecenoylcarnitine(7) [endoplasmic reticulum] ⇌ L-carnitine [endoplasmic reticulum] + octadecenoylcarnitine(7) [cytosol]
   Genes: SLC22A5

36. MAR02824, EC 2.3.1.7
   CoA + octadecenoylcarnitine(7) ⇌ cis-vaccenoyl-CoA + L-carnitine  (endoplasmic reticulum)
   Genes: CRAT

37. MAR02825
   L-carnitine [endoplasmic reticulum] + L-oleoylcarnitine [cytosol] → L-carnitine [cytosol] + L-oleoylcarnitine [endoplasmic reticulum]
   Genes: SLC22A5
   Evidence: PMID 14598172, 18406340, 6361812, 8132483, 1735445, 1988962, 2351134, 2355017, 7892212

38. MAR02831
   L-carnitine [cytosol] + octadecenoylcarnitine(11) [endoplasmic reticulum] ⇌ L-carnitine [endoplasmic reticulum] + octadecenoylcarnitine(11) [cytosol]
   Genes: SLC22A5

39. MAR02827, EC 2.3.1.7
   CoA + L-oleoylcarnitine ⇌ L-carnitine + oleoyl-CoA  (endoplasmic reticulum)
   Genes: CRAT
   Evidence: PMID 1735445, 1988962, 2355017, 6361812, 7892212

40. MAR02829
   (9E)-octadecenoylcarnitine [cytosol] + L-carnitine [endoplasmic reticulum] → (9E)-octadecenoylcarnitine [endoplasmic reticulum] + L-carnitine [cytosol]
   Genes: SLC22A5

41. MAR02830, EC 2.3.1.7
   (9E)-octadecenoylcarnitine + CoA → (9E)-octadecenoyl-CoA + L-carnitine  (endoplasmic reticulum)
   Genes: CRAT

42. MAR02832, EC 2.3.1.7
   (7Z)-octadecenoyl-CoA + L-carnitine ⇌ CoA + octadecenoylcarnitine(11)  (endoplasmic reticulum)
   Genes: CRAT

43. MAR02833
   (6Z,9Z)-octadecadienoylcarnitine [cytosol] + L-carnitine [endoplasmic reticulum] → (6Z,9Z)-octadecadienoylcarnitine [endoplasmic reticulum] + L-carnitine [cytosol]
   Genes: SLC22A5

44. MAR02834, EC 2.3.1.7
   (6Z,9Z)-octadecadienoylcarnitine + CoA → (6Z,9Z)-octadecadienoyl-CoA + L-carnitine  (endoplasmic reticulum)
   Genes: CRAT

45. MAR02835
   L-carnitine [cytosol] + nonadecanoylcarnitine [endoplasmic reticulum] ⇌ L-carnitine [endoplasmic reticulum] + nonadecanoylcarnitine [cytosol]
   Genes: SLC22A5

46. MAR02836, EC 2.3.1.7
   CoA + nonadecanoylcarnitine ⇌ L-carnitine + nonadecanoyl-CoA  (endoplasmic reticulum)
   Genes: CRAT

47. MAR02837
   eicosanoylcarnitine [endoplasmic reticulum] + L-carnitine [cytosol] ⇌ eicosanoylcarnitine [cytosol] + L-carnitine [endoplasmic reticulum]
   Genes: SLC22A5

48. MAR02838, EC 2.3.1.7
   CoA + eicosanoylcarnitine ⇌ eicosanoyl-CoA + L-carnitine  (endoplasmic reticulum)
   Genes: CRAT

49. MAR02839
   eicosenoylcarnitine(9) [endoplasmic reticulum] + L-carnitine [cytosol] ⇌ eicosenoylcarnitine(9) [cytosol] + L-carnitine [endoplasmic reticulum]
   Genes: SLC22A5

50. MAR02840, EC 2.3.1.7
   (11Z)-eicosenoyl-CoA + L-carnitine ⇌ CoA + eicosenoylcarnitine(9)  (endoplasmic reticulum)
   Genes: CRAT

51. MAR02841
   eicosenoylcarnitine(11) [endoplasmic reticulum] + L-carnitine [cytosol] ⇌ eicosenoylcarnitine(11) [cytosol] + L-carnitine [endoplasmic reticulum]
   Genes: SLC22A5

52. MAR02842, EC 2.3.1.7
   9-eicosenoyl-CoA + L-carnitine ⇌ CoA + eicosenoylcarnitine(11)  (endoplasmic reticulum)
   Genes: CRAT

53. MAR02843
   eicosenoylcarnitine(7) [endoplasmic reticulum] + L-carnitine [cytosol] ⇌ eicosenoylcarnitine(7) [cytosol] + L-carnitine [endoplasmic reticulum]
   Genes: SLC22A5

54. MAR02844, EC 2.3.1.7
   (13Z)-eicosenoyl-CoA + L-carnitine ⇌ CoA + eicosenoylcarnitine(7)  (endoplasmic reticulum)
   Genes: CRAT

55. MAR02845
   (8Z,11Z)-eicosadienoylcarnitine [cytosol] + L-carnitine [endoplasmic reticulum] ⇌ (8Z,11Z)-eicosadienoylcarnitine [endoplasmic reticulum] + L-carnitine [cytosol]
   Genes: SLC22A5

56. MAR02846, EC 2.3.1.7
   (8Z,11Z)-eicosadienoyl-CoA + L-carnitine ⇌ (8Z,11Z)-eicosadienoylcarnitine + CoA  (endoplasmic reticulum)
   Genes: CRAT

57. MAR02847
   (5Z,8Z,11Z)-eicosatrienoylcarnitine [cytosol] + L-carnitine [endoplasmic reticulum] ⇌ (5Z,8Z,11Z)-eicosatrienoylcarnitine [endoplasmic reticulum] + L-carnitine [cytosol]
   Genes: SLC22A5

58. MAR02848, EC 2.3.1.7
   (5Z,8Z,11Z)-eicosatrienoyl-CoA + L-carnitine ⇌ (5Z,8Z,11Z)-eicosatrienoylcarnitine + CoA  (endoplasmic reticulum)
   Genes: CRAT

59. MAR02849
   heneicosanoylcarnitine [endoplasmic reticulum] + L-carnitine [cytosol] ⇌ heneicosanoylcarnitine [cytosol] + L-carnitine [endoplasmic reticulum]
   Genes: SLC22A5

60. MAR02850, EC 2.3.1.7
   CoA + heneicosanoylcarnitine ⇌ heneicosanoyl-CoA + L-carnitine  (endoplasmic reticulum)
   Genes: CRAT

61. MAR02851
   docosanoylcarnitine [endoplasmic reticulum] + L-carnitine [cytosol] ⇌ docosanoylcarnitine [cytosol] + L-carnitine [endoplasmic reticulum]
   Genes: SLC22A5

62. MAR02852, EC 2.3.1.7
   CoA + docosanoylcarnitine ⇌ docosanoyl-CoA + L-carnitine  (endoplasmic reticulum)
   Genes: CRAT

63. MAR02853
   docosenoylcarnitine [endoplasmic reticulum] + L-carnitine [cytosol] ⇌ docosenoylcarnitine [cytosol] + L-carnitine [endoplasmic reticulum]
   Genes: SLC22A5

64. MAR02854, EC 2.3.1.7
   (13Z)-docosenoyl-CoA + L-carnitine ⇌ CoA + docosenoylcarnitine  (endoplasmic reticulum)
   Genes: CRAT

65. MAR02855
   docosenoylcarnitine(11) [endoplasmic reticulum] + L-carnitine [cytosol] ⇌ docosenoylcarnitine(11) [cytosol] + L-carnitine [endoplasmic reticulum]
   Genes: SLC22A5

66. MAR02856, EC 2.3.1.7
   (11Z)-docosenoyl-CoA + L-carnitine ⇌ CoA + docosenoylcarnitine(11)  (endoplasmic reticulum)
   Genes: CRAT

67. MAR02857
   L-carnitine [cytosol] + octadecatrienoylcarnitine [endoplasmic reticulum] ⇌ L-carnitine [endoplasmic reticulum] + octadecatrienoylcarnitine [cytosol]
   Genes: SLC22A5

68. MAR02859, EC 2.3.1.7
   CoA + octadecatrienoylcarnitine ⇌ L-carnitine + linolenoyl-CoA  (endoplasmic reticulum)
   Genes: CRAT

69. MAR02861
   (6Z,9Z,12Z,15Z)-octadecatetraenoylcarnitine [cytosol] + L-carnitine [endoplasmic reticulum] ⇌ (6Z,9Z,12Z,15Z)-octadecatetraenoylcarnitine [endoplasmic reticulum] + L-carnitine [cytosol]
   Genes: SLC22A5

70. MAR02862, EC 2.3.1.7
   (6Z,9Z,12Z,15Z)-octadecatetraenoyl-CoA + L-carnitine ⇌ (6Z,9Z,12Z,15Z)-octadecatetraenoylcarnitine + CoA  (endoplasmic reticulum)
   Genes: CRAT

71. MAR02863
   (8Z,11Z,14Z,17Z)-eicosatetraenoylcarnitine [cytosol] + L-carnitine [endoplasmic reticulum] ⇌ (8Z,11Z,14Z,17Z)-eicosatetraenoylcarnitine [endoplasmic reticulum] + L-carnitine [cytosol]
   Genes: SLC22A5

72. MAR02864, EC 2.3.1.7
   (8Z,11Z,14Z,17Z)-eicosatetraenoyl-CoA + L-carnitine ⇌ (8Z,11Z,14Z,17Z)-eicosatetraenoylcarnitine + CoA  (endoplasmic reticulum)
   Genes: CRAT

73. MAR02865
   (5Z,8Z,11Z,14Z,17Z)-eicosapentaenoylcarnitine [cytosol] + L-carnitine [endoplasmic reticulum] ⇌ (5Z,8Z,11Z,14Z,17Z)-eicosapentaenoylcarnitine [endoplasmic reticulum] + L-carnitine [cytosol]
   Genes: SLC22A5

74. MAR02866, EC 2.3.1.7
   (5Z,8Z,11Z,14Z,17Z)-eicosapentaenoyl-CoA + L-carnitine ⇌ (5Z,8Z,11Z,14Z,17Z)-eicosapentaenoylcarnitine + CoA  (endoplasmic reticulum)
   Genes: CRAT

75. MAR02867
   (7Z,10Z,13Z,16Z,19Z)-docosapentaenoylcarnitine [cytosol] + L-carnitine [endoplasmic reticulum] ⇌ (7Z,10Z,13Z,16Z,19Z)-docosapentaenoylcarnitine [endoplasmic reticulum] + L-carnitine [cytosol]
   Genes: SLC22A5

76. MAR02868, EC 2.3.1.7
   (7Z,10Z,13Z,16Z,19Z)-docosapentaenoyl-CoA + L-carnitine ⇌ (7Z,10Z,13Z,16Z,19Z)-docosapentaenoylcarnitine + CoA  (endoplasmic reticulum)
   Genes: CRAT

77. MAR02869
   docosahexaenoylcarnitine [endoplasmic reticulum] + L-carnitine [cytosol] ⇌ docosahexaenoylcarnitine [cytosol] + L-carnitine [endoplasmic reticulum]
   Genes: SLC22A5

78. MAR02870, EC 2.3.1.7
   (4Z,7Z,10Z,13Z,16Z,19Z)-docosahexaenoyl-CoA + L-carnitine ⇌ CoA + docosahexaenoylcarnitine  (endoplasmic reticulum)
   Genes: CRAT

79. MAR02871
   (11Z,14Z,17Z)-eicosatrienoylcarnitine [cytosol] + L-carnitine [endoplasmic reticulum] ⇌ (11Z,14Z,17Z)-eicosatrienoylcarnitine [endoplasmic reticulum] + L-carnitine [cytosol]
   Genes: SLC22A5

80. MAR02872, EC 2.3.1.7
   (11Z,14Z,17Z)-eicosatrienoyl-CoA + L-carnitine ⇌ (11Z,14Z,17Z)-eicosatrienoylcarnitine + CoA  (endoplasmic reticulum)
   Genes: CRAT

81. MAR02873
   13,16,19-docosatrienoylcarnitine [cytosol] + L-carnitine [endoplasmic reticulum] ⇌ 13,16,19-docosatrienoylcarnitine [endoplasmic reticulum] + L-carnitine [cytosol]
   Genes: SLC22A5

82. MAR02874, EC 2.3.1.7
   13,16,19-docosatrienoyl-CoA + L-carnitine ⇌ 13,16,19-docosatrienoylcarnitine + CoA  (endoplasmic reticulum)
   Genes: CRAT

83. MAR02875
   10,13,16,19-docosatetraenoylcarnitine [cytosol] + L-carnitine [endoplasmic reticulum] ⇌ 10,13,16,19-docosatetraenoylcarnitine [endoplasmic reticulum] + L-carnitine [cytosol]
   Genes: SLC22A5

84. MAR02876, EC 2.3.1.7
   10,13,16,19-docosatetraenoyl-CoA + L-carnitine ⇌ 10,13,16,19-docosatetraenoylcarnitine + CoA  (endoplasmic reticulum)
   Genes: CRAT

85. MAR02878
   12,15,18,21-tetracosatetraenoylcarnitine [cytosol] + L-carnitine [endoplasmic reticulum] ⇌ 12,15,18,21-tetracosatetraenoylcarnitine [endoplasmic reticulum] + L-carnitine [cytosol]
   Genes: SLC22A5

86. MAR02879, EC 2.3.1.7
   12,15,18,21-tetracosatetraenoyl-CoA + L-carnitine ⇌ 12,15,18,21-tetracosatetraenoylcarnitine + CoA  (endoplasmic reticulum)
   Genes: CRAT

87. MAR02880
   L-carnitine [cytosol] + linoleic-carnitine [endoplasmic reticulum] ⇌ L-carnitine [endoplasmic reticulum] + linoleic-carnitine [cytosol]
   Genes: SLC22A5

88. palmitoyl-CoA:L-carnitine O-palmitoyltransferase, EC 2.3.1.7
   CoA + linoleic-carnitine ⇌ L-carnitine + linoleoyl-CoA  (endoplasmic reticulum)
   Genes: CRAT

89. MAR02884
   gamma-linolenoylcarnitine [endoplasmic reticulum] + L-carnitine [cytosol] ⇌ gamma-linolenoylcarnitine [cytosol] + L-carnitine [endoplasmic reticulum]
   Genes: SLC22A5

90. MAR02886, EC 2.3.1.7
   CoA + gamma-linolenoylcarnitine ⇌ gamma-linolenoyl-CoA + L-carnitine  (endoplasmic reticulum)
   Genes: CRAT

91. MAR02888
   eicosatrienoylcarnitine [endoplasmic reticulum] + L-carnitine [cytosol] ⇌ eicosatrienoylcarnitine [cytosol] + L-carnitine [endoplasmic reticulum]
   Genes: SLC22A5

92. MAR02890, EC 2.3.1.7
   CoA + eicosatrienoylcarnitine ⇌ dihomo-gamma-linolenoyl-CoA + L-carnitine  (endoplasmic reticulum)
   Genes: CRAT

93. MAR02892
   arachidonyl-carnitine [endoplasmic reticulum] + L-carnitine [cytosol] ⇌ arachidonyl-carnitine [cytosol] + L-carnitine [endoplasmic reticulum]
   Genes: SLC22A5

94. palmitoyl-CoA:L-carnitine O-palmitoyltransferase, EC 2.3.1.7
   arachidonyl-carnitine + CoA ⇌ arachidonyl-CoA + L-carnitine  (endoplasmic reticulum)
   Genes: CRAT

95. MAR02896
   L-carnitine [cytosol] + ocosatetraenoylcarnitine [endoplasmic reticulum] ⇌ L-carnitine [endoplasmic reticulum] + ocosatetraenoylcarnitine [cytosol]
   Genes: SLC22A5

96. MAR02897, EC 2.3.1.7
   (7Z,10Z,13Z,16Z)-docosatetraenoyl-CoA + L-carnitine ⇌ CoA + ocosatetraenoylcarnitine  (endoplasmic reticulum)
   Genes: CRAT

97. MAR02898
   (4Z,7Z,10Z,13Z,16Z)-docosapentaenoylcarnitine [cytosol] + L-carnitine [endoplasmic reticulum] ⇌ (4Z,7Z,10Z,13Z,16Z)-docosapentaenoylcarnitine [endoplasmic reticulum] + L-carnitine [cytosol]
   Genes: SLC22A5

98. MAR02899, EC 2.3.1.7
   (4Z,7Z,10Z,13Z,16Z)-docosapentaenoyl-CoA + L-carnitine ⇌ (4Z,7Z,10Z,13Z,16Z)-docosapentaenoylcarnitine + CoA  (endoplasmic reticulum)
   Genes: CRAT

99. MAR02900
   eicosadienoylcarnitine [endoplasmic reticulum] + L-carnitine [cytosol] ⇌ eicosadienoylcarnitine [cytosol] + L-carnitine [endoplasmic reticulum]
   Genes: SLC22A5

100. MAR02901, EC 2.3.1.7
   (11Z,14Z)-eicosadienoyl-CoA + L-carnitine ⇌ CoA + eicosadienoylcarnitine  (endoplasmic reticulum)
   Genes: CRAT

101. MAR02902
   (13Z,16Z)-docosadienoylcarnitine [cytosol] + L-carnitine [endoplasmic reticulum] ⇌ (13Z,16Z)-docosadienoylcarnitine [endoplasmic reticulum] + L-carnitine [cytosol]
   Genes: SLC22A5

102. MAR02903, EC 2.3.1.7
   (13Z,16Z)-docosadienoyl-CoA + L-carnitine ⇌ (13Z,16Z)-docosadienoylcarnitine + CoA + H+  (endoplasmic reticulum)
   Genes: CRAT

103. MAR02904
   10,13,16-docosatrienoylcarnitine [cytosol] + L-carnitine [endoplasmic reticulum] ⇌ 10,13,16-docosatrienoylcarnitine [endoplasmic reticulum] + L-carnitine [cytosol]
   Genes: SLC22A5

104. MAR02905, EC 2.3.1.7
   10,13,16-docosatrienoyl-CoA + L-carnitine ⇌ 10,13,16-docosatrienoylcarnitine + CoA  (endoplasmic reticulum)
   Genes: CRAT

105. MAR02906, EC 2.3.1.21
   CoA + tricosanoylcarnitine ⇌ L-carnitine + tricosanoyl-CoA  (cytosol)
   Genes: CPT1A or CPT1C or CPT1B

106. MAR02907
   L-carnitine [cytosol] + tricosanoylcarnitine [endoplasmic reticulum] ⇌ L-carnitine [endoplasmic reticulum] + tricosanoylcarnitine [cytosol]
   Genes: SLC22A5

107. MAR02908, EC 2.3.1.7
   CoA + tricosanoylcarnitine ⇌ L-carnitine + tricosanoyl-CoA  (endoplasmic reticulum)
   Genes: CRAT

108. MAR02910
   L-carnitine [cytosol] + tetracosanoylcarnitine [endoplasmic reticulum] ⇌ L-carnitine [endoplasmic reticulum] + tetracosanoylcarnitine [cytosol]
   Genes: SLC22A5

109. MAR02911, EC 2.3.1.7
   CoA + tetracosanoylcarnitine ⇌ L-carnitine + tetracosanoyl-CoA  (endoplasmic reticulum)
   Genes: CRAT

110. MAR02913
   (15Z)-tetracosenoylcarnitine [cytosol] + L-carnitine [endoplasmic reticulum] ⇌ (15Z)-tetracosenoylcarnitine [endoplasmic reticulum] + L-carnitine [cytosol]
   Genes: SLC22A5

111. MAR02914, EC 2.3.1.7
   (15Z)-tetracosenoyl-CoA + L-carnitine ⇌ (15Z)-tetracosenoylcarnitine + CoA  (endoplasmic reticulum)
   Genes: CRAT

112. MAR02909, EC 2.3.1.21
   CoA + tetracosanoylcarnitine ⇌ L-carnitine + tetracosanoyl-CoA  (cytosol)
   Genes: CPT1A or CPT1C or CPT1B

113. MAR02912, EC 2.3.1.21
   (15Z)-tetracosenoyl-CoA + L-carnitine ⇌ (15Z)-tetracosenoylcarnitine + CoA  (cytosol)
   Genes: CPT1A or CPT1C or CPT1B

114. MAR02915, EC 2.3.1.21
   CoA + hexacosanoylcarnitine ⇌ hexacosanoyl-CoA + L-carnitine  (cytosol)
   Genes: CPT1A or CPT1C or CPT1B

115. MAR02916
   hexacosanoylcarnitine [endoplasmic reticulum] + L-carnitine [cytosol] ⇌ hexacosanoylcarnitine [cytosol] + L-carnitine [endoplasmic reticulum]
   Genes: SLC22A5

116. MAR02917, EC 2.3.1.7
   CoA + hexacosanoylcarnitine ⇌ hexacosanoyl-CoA + L-carnitine  (endoplasmic reticulum)
   Genes: CRAT

117. MAR02919
   hexacosenoylcarnitine [endoplasmic reticulum] + L-carnitine [cytosol] ⇌ hexacosenoylcarnitine [cytosol] + L-carnitine [endoplasmic reticulum]
   Genes: SLC22A5

118. MAR02918, EC 2.3.1.21
   CoA + hexacosenoylcarnitine ⇌ hexacosenoyl-CoA + L-carnitine  (cytosol)
   Genes: CPT1A or CPT1C or CPT1B

119. MAR02921, EC 2.3.1.21
   (9Z,12Z,15Z,18Z,21Z)-tetracosapentaenoyl-CoA + L-carnitine ⇌ (9Z,12Z,15Z,18Z,21Z)-tetracosapentaenoylcarnitine + CoA  (cytosol)
   Genes: CPT1A or CPT1C or CPT1B

120. MAR02922
   (9Z,12Z,15Z,18Z,21Z)-tetracosapentaenoylcarnitine [cytosol] + L-carnitine [endoplasmic reticulum] ⇌ (9Z,12Z,15Z,18Z,21Z)-tetracosapentaenoylcarnitine [endoplasmic reticulum] + L-carnitine [cytosol]
   Genes: SLC22A5

121. MAR02923, EC 2.3.1.7
   (9Z,12Z,15Z,18Z,21Z)-tetracosapentaenoyl-CoA + L-carnitine ⇌ (9Z,12Z,15Z,18Z,21Z)-tetracosapentaenoylcarnitine + CoA  (endoplasmic reticulum)
   Genes: CRAT

122. MAR02924, EC 2.3.1.21
   (9Z,12Z,15Z,18Z)-tetracosatetraenoyl-CoA + L-carnitine ⇌ (9Z,12Z,15Z,18Z)-tetracosatetraenoylcarnitine + CoA  (cytosol)
   Genes: CPT1A or CPT1C or CPT1B

123. MAR02925
   (9Z,12Z,15Z,18Z)-tetracosatetraenoylcarnitine [cytosol] + L-carnitine [endoplasmic reticulum] ⇌ (9Z,12Z,15Z,18Z)-tetracosatetraenoylcarnitine [endoplasmic reticulum] + L-carnitine [cytosol]
   Genes: SLC22A5

124. MAR02926, EC 2.3.1.7
   (9Z,12Z,15Z,18Z)-tetracosatetraenoyl-CoA + L-carnitine ⇌ (9Z,12Z,15Z,18Z)-tetracosatetraenoylcarnitine + CoA  (endoplasmic reticulum)
   Genes: CRAT

125. MAR02927, EC 2.3.1.21
   (6Z,9Z,12Z,15Z,18Z)-tetracosapentaenoyl-CoA + L-carnitine ⇌ (6Z,9Z,12Z,15Z,18Z)-tetracosapentaenoylcarnitine + CoA  (cytosol)
   Genes: CPT1A or CPT1C or CPT1B

126. MAR02928
   (6Z,9Z,12Z,15Z,18Z)-tetracosapentaenoylcarnitine [cytosol] + L-carnitine [endoplasmic reticulum] ⇌ (6Z,9Z,12Z,15Z,18Z)-tetracosapentaenoylcarnitine [endoplasmic reticulum] + L-carnitine [cytosol]
   Genes: SLC22A5

127. MAR02929, EC 2.3.1.7
   (6Z,9Z,12Z,15Z,18Z)-tetracosapentaenoyl-CoA + L-carnitine ⇌ (6Z,9Z,12Z,15Z,18Z)-tetracosapentaenoylcarnitine + CoA  (endoplasmic reticulum)
   Genes: CRAT

128. MAR02930, EC 2.3.1.21
   (6Z,9Z,12Z,15Z,18Z,21Z)-tetracosahexaenoyl-CoA + L-carnitine ⇌ (6Z,9Z,12Z,15Z,18Z,21Z)-tetracosahexaenoylcarnitine + CoA  (cytosol)
   Genes: CPT1A or CPT1C or CPT1B

129. MAR02931
   (6Z,9Z,12Z,15Z,18Z,21Z)-tetracosahexaenoylcarnitine [cytosol] + L-carnitine [endoplasmic reticulum] ⇌ (6Z,9Z,12Z,15Z,18Z,21Z)-tetracosahexaenoylcarnitine [endoplasmic reticulum] + L-carnitine [cytosol]
   Genes: SLC22A5

130. MAR02932, EC 2.3.1.7
   (6Z,9Z,12Z,15Z,18Z,21Z)-tetracosahexaenoyl-CoA + L-carnitine ⇌ (6Z,9Z,12Z,15Z,18Z,21Z)-tetracosahexaenoylcarnitine + CoA  (endoplasmic reticulum)
   Genes: CRAT

131. MAR02920, EC 2.3.1.7
   CoA + hexacosenoylcarnitine ⇌ hexacosenoyl-CoA + L-carnitine  (endoplasmic reticulum)
   Genes: CRAT

Genes: SLC22A5, CRAT, SLC25A20, SLC25A29, CPT1A, CPT1C, CPT1B

Subsystem: Carnitine shuttle (endoplasmic reticular)